One subsystem of SRR9205827.asm1 (Gibbons-Lab/2021_microbiome_course_data), a genome-scale metabolic model of an organism or community that the file does not name: 10 reactions and 7 genes.
The model file names no subsystems; reactions are grouped by the subsystem or pathway that their identifiers have in BiGG, VMH, KEGG or MetaCyc, so a group may be only a fragment of its pathway.

reaction | equation | compartment | EC | gene rule | PMID
L-arginine transport via ABC system | L-Arginine [extracellular space] + ATP [cytosol] + H2O [cytosol] → ADP [cytosol] + L-Arginine [cytosol] + H+ [cytosol] + Phosphate [cytosol] | several | 3.6.3.21 | k141_120_37 or k141_35_22 or k141_72_288 or k141_96_293 | -
L-asparagine transport via ABC system | L-Asparagine [extracellular space] + ATP [cytosol] + H2O [cytosol] → ADP [cytosol] + L-Asparagine [cytosol] + H+ [cytosol] + Phosphate [cytosol] | several | - | k141_120_37 or k141_35_22 or k141_72_288 | -
Glycine transport via ABC system | ATP [cytosol] + Glycine [extracellular space] + H2O [cytosol] → ADP [cytosol] + Glycine [cytosol] + H+ [cytosol] + Phosphate [cytosol] | several | - | k141_120_37 or k141_35_22 or k141_72_288 | -
L-lysine transport via ABC system | ATP [cytosol] + H2O [cytosol] + L-Lysine [extracellular space] → ADP [cytosol] + H+ [cytosol] + L-Lysine [cytosol] + Phosphate [cytosol] | several | 3.6.3.21 | k141_120_37 or k141_35_22 or k141_72_288 | -
NAabc | ATP [cytosol] + H2O [cytosol] + Sodium [extracellular space] → ADP [cytosol] + H+ [cytosol] + Sodium [cytosol] + Phosphate [cytosol] | several | - | k141_120_71 or k141_93_30 | -
PHEabc | ATP [cytosol] + H2O [cytosol] + L-Phenylalanine [extracellular space] → ADP [cytosol] + H+ [cytosol] + L-Phenylalanine [cytosol] + Phosphate [cytosol] | several | - | k141_120_37 or k141_35_22 or k141_72_288 | -
L-serine transport via ABC system | ATP [cytosol] + H2O [cytosol] + L-Serine [extracellular space] → ADP [cytosol] + H+ [cytosol] + Phosphate [cytosol] + L-Serine [cytosol] | several | - | k141_120_37 or k141_35_22 or k141_72_288 | -
L-threonine transport via ABC system | ATP [cytosol] + H2O [cytosol] + L-Threonine [extracellular space] → ADP [cytosol] + H+ [cytosol] + Phosphate [cytosol] + L-Threonine [cytosol] | several | - | k141_120_37 or k141_139_6 or k141_35_22 or k141_72_288 | -
TRPabc | ATP [cytosol] + H2O [cytosol] + L-Tryptophan [extracellular space] → ADP [cytosol] + H+ [cytosol] + Phosphate [cytosol] + L-Tryptophan [cytosol] | several | - | k141_120_37 or k141_35_22 or k141_72_288 | -
TYRabc | ATP [cytosol] + H2O [cytosol] + L-Tyrosine [extracellular space] → ADP [cytosol] + H+ [cytosol] + Phosphate [cytosol] + L-Tyrosine [cytosol] | several | - | k141_120_37 or k141_35_22 or k141_72_288 | -

Subsystem: ATP-driven transport